One subsystem of KBase model GCF_000014505.1, a genome-scale metabolic model of Pediococcus pentosaceus ATCC 25745: 16 reactions and 23 genes.
The model file names no subsystems; reactions are grouped by the subsystem or pathway that their identifiers have in BiGG, VMH, KEGG or MetaCyc, so a group may be only a fragment of its pathway.

reaction | equation | compartment | EC | gene rule | PMID
Salicin 6-phosphate glucohydrolase | H2O + Salicin-6P → beta-D-Glucose 6-phosphate + Saligenin | cytosol | 3.2.1.86 | PEPE_RS00525 and PEPE_RS08635 and PEPE_RS02835 and PEPE_RS07785 and PEPE_RS01395 | -
beta-D-Glucose 6-phosphate ketol-isomerase | beta-D-Glucose 6-phosphate ⇌ D-fructose-6-phosphate | cytosol | 5.3.1.9 | PEPE_RS06545 | -
ATP:beta-D-glucose 6-phosphotransferase | ATP + beta-D-Glucose ⇌ ADP + H+ + beta-D-Glucose 6-phosphate | cytosol | 2.7.1.1, 2.7.1.2 | PEPE_RS03585 | -
alpha-D-Glucose 6-phosphate ketol-isomerase | D-glucose-6-phosphate ⇌ beta-D-Glucose 6-phosphate | cytosol | 5.1.3.15, 5.3.1.9 | PEPE_RS06545 | -
D-Glyceraldehyde-3-phosphate:NAD+ oxidoreductase(phosphorylating) | NAD + Phosphate + Glyceraldehyde3-phosphate ⇌ NADH + H+ + 1,3-Bisphospho-D-glycerate | cytosol | 1.2.1.12, 1.2.1.59 | gap | -
ATP:3-phospho-D-glycerate 1-phosphotransferase | ATP + 3-Phosphoglycerate ⇌ ADP + 1,3-Bisphospho-D-glycerate | cytosol | 2.7.2.3 | PEPE_RS02270 | -
(S)-Lactate:NAD+ oxidoreductase | NAD + L-Lactate ⇌ NADH + Pyruvate + H+ | cytosol | 1.1.1.27 | PEPE_RS07545 and PEPE_RS01075 | -
ATP:pyruvate 2-O-phosphotransferase | ATP + Pyruvate ⇌ ADP + Phosphoenolpyruvate + H+ | cytosol | 2.7.1.40 | pyk | -
2-phospho-D-glycerate hydro-lyase (phosphoenolpyruvate-forming) | 2-Phospho-D-glycerate ⇌ H2O + Phosphoenolpyruvate | cytosol | 4.2.1.11 | eno | -
pyruvate:thiamin diphosphate acetaldehydetransferase (decarboxylating) | Pyruvate + TPP + H+ → CO2 + 2-Hydroxyethyl-ThPP | cytosol | 1.2.4.1, 2.2.1.6, 4.1.1.1 | alsS | -
D-glyceraldehyde-3-phosphate aldose-ketose-isomerase | Glyceraldehyde3-phosphate ⇌ Glycerone-phosphate | cytosol | 5.3.1.1 | tpiA | -
acetyl-CoA:enzyme N6-(dihydrolipoyl)lysine S-acetyltransferase | Acetyl-CoA + Dihydrolipoamide ⇌ CoA + S-Acetyldihydrolipoamide | cytosol | 2.3.1.12 | PEPE_RS08610 | -
Arbutin 6-phosphate glucohydrolase | H2O + Arbutin-6P → Quinol + beta-D-Glucose 6-phosphate | cytosol | 3.2.1.86 | PEPE_RS00525 and PEPE_RS08635 and PEPE_RS02835 and PEPE_RS07785 and PEPE_RS01395 | -
2-Phospho-D-glycerate 2,3-phosphomutase | 2-Phospho-D-glycerate ⇌ 3-Phosphoglycerate | cytosol | 5.4.2.1, 5.4.2.11, 5.4.2.12 | PEPE_RS07325 and PEPE_RS08305 | -
Ethanol:NAD+ oxidoreductase | NAD + Ethanol ⇌ NADH + H+ + Acetaldehyde | cytosol | 1.1.1.1, 1.1.1.71 | PEPE_RS00380 and PEPE_RS00895 | -
D-glucose 1-epimerase | D-Glucose ⇌ beta-D-Glucose | cytosol | 5.1.3.3 | PEPE_RS01090 and PEPE_RS05105 and PEPE_RS01000 | -

Genes: pyk, PEPE_RS00525, PEPE_RS08635, PEPE_RS02835, PEPE_RS07785, PEPE_RS01395, gap, PEPE_RS06545, PEPE_RS07545, PEPE_RS01075, tpiA, PEPE_RS08610, PEPE_RS03585, PEPE_RS02270, PEPE_RS07325, PEPE_RS08305, PEPE_RS00380, PEPE_RS00895, alsS, eno, PEPE_RS01090, PEPE_RS05105, PEPE_RS01000

Subsystem: Glycolysis / Gluconeogenesis